A KEGG organism pathway
Organism: Ehrlichia chaffeensis Wakulla (Prokaryotes > Bacteria > Alphaproteobacteria > Ehrlichia)
Projected from a reference pathway through KEGG orthologs, so not all of it need apply to this organism.

[Reactions]
- Glycine => L-Serine. 5,10-Methylenetetrahydrofolate + Glycine + H2O <=> Tetrahydrofolate + L-Serine (R00945, EC 2.1.2.1). Catalysed by glycine hydroxymethyltransferase: ECHWAK_0794.
- 2-Phospho-D-glycerate <=> Phosphoenolpyruvate. 2-Phospho-D-glycerate <=> Phosphoenolpyruvate + H2O (R00658, EC 4.2.1.11). Catalysed by enolase 1/2/3: eno (ECHWAK_0575).
- Oxaloacetate => (S)-Malate. (S)-Malate + NAD+ <=> Oxaloacetate + NADH + H+ (R00342, EC 1.1.1.37). Catalysed by malate dehydrogenase: mdh (ECHWAK_0486).
- (2R)-3-Sulfolactate => 3-Sulfopyruvate. (2R)-3-Sulfolactate + NAD+ <=> 3-Sulfopyruvate + NADH + H+ (R07136, EC 1.1.1.37). Catalysed by malate dehydrogenase: mdh.
- D-Fructose 1,6-bisphosphate => D-Fructose 6-phosphate. D-Fructose 1,6-bisphosphate + H2O <=> D-Fructose 6-phosphate + Orthophosphate (R00762, EC 3.1.3.11). Catalysed by fructose-1,6-bisphosphatase II: glpX (ECHWAK_0751).
- L-Serine => 5,10-Methylenetetrahydromethanopterin. L-Serine + 5,6,7,8-Tetrahydromethanopterin <=> 5,10-Methylenetetrahydromethanopterin + Glycine + H2O (R09099, EC 2.1.2.1). Catalysed by glycine hydroxymethyltransferase: ECHWAK_0794.
- 2-Phospho-D-glycerate <=> 3-Phospho-D-glycerate (R01518, EC 5.4.2.12). Catalysed by 2,3-bisphosphoglycerate-independent phosphoglycerate mutase: gpmI (ECHWAK_0611).

Name of this pathway: Methane metabolism - Ehrlichia chaffeensis Wakulla
KEGG pathway echw00680
Class: Metabolism > Energy metabolism
